One subsystem of Mycoplasma_pneumoniae_M129_SEED_model (yw595/SEED), a genome-scale metabolic model of Mycoplasmoides pneumoniae M129: 25 reactions and 23 genes.
The model file names no subsystems; reactions are grouped by the subsystem or pathway that their identifiers have in BiGG, VMH, KEGG or MetaCyc, so a group may be only a fragment of its pathway.

1. ATP phosphohydrolase (protein-secreting), EC 3.6.1.3
   H2O + ATP → ADP + Phosphate + H+  (cytosol)
   Genes: (peg.598) or (peg.599) or (peg.600) or (peg.601) or (peg.602) or (peg.603) or (peg.604) or (peg.605)

2. Adenosine 5'-monophosphate phosphohydrolase, EC 3.1.3.5
   H2O + AMP → Phosphate + H+ + Adenosine  (cytosol)
   Genes: unknown gene

3. Adenosine:orthophosphate ribosyltransferase, EC 2.4.2.1
   Phosphate + H+ + Adenosine ⇌ Adenine + Ribose 1-phosphate  (cytosol)
   Genes: peg.62

4. AMP:pyrophosphate phosphoribosyltransferase, EC 2.4.2.8
   PRPP + Adenine → PPi + AMP  (cytosol)
   Genes: peg.395

5. Deoxyadenosine:orthophosphate ribosyltransferase, EC 2.4.2.4
   Phosphate + H+ + Deoxyadenosine ⇌ Adenine + deoxyribose-1-phosphate  (cytosol)
   Genes: peg.62

6. Deoxyguanosine:orthophosphate ribosyltransferase, EC 2.4.2.4
   Phosphate + H+ + Deoxyguanosine ⇌ Guanine + deoxyribose-1-phosphate  (cytosol)
   Genes: peg.62

7. GMP:pyrophosphate phosphoribosyltransferase, EC 2.4.2.7
   PRPP + Guanine → PPi + GMP  (cytosol)
   Genes: peg.673

8. Guanosine 5'-monophosphate phosphohydrolase, EC 3.1.3.5
   H2O + GMP → Phosphate + H+ + Guanosine  (cytosol)
   Genes: unknown gene

9. guanosine:orthophosphate ribosyltransferase, EC 2.4.2.15
   Phosphate + H+ + Guanosine ⇌ Guanine + Ribose 1-phosphate  (cytosol)
   Genes: peg.62

10. ATP:(d)GMP phosphotransferase, EC 2.7.4.8
   ATP + GMP ⇌ ADP + GDP  (cytosol)
   Genes: peg.246

11. ATP:AMP phosphotransferase, EC 2.7.4.3
   ATP + AMP ⇌ 2 ADP  (cytosol)
   Genes: peg.185

12. Ribonucleotide reductase: ADP, EC 1.17.4.1
   ADP + trdrd → H2O + dADP + trdox  (cytosol)
   Genes: (MPN32) or (peg.323) or (peg.324)

13. ATP:AMP phosphotransferase, EC 2.7.4.3
   ATP + dAMP ⇌ ADP + dADP  (cytosol)
   Genes: peg.185

14. dATP:pyruvate O2-phosphotransferase, EC 2.7.1.40
   Pyruvate + dATP ⇌ Phosphoenolpyruvate + dADP  (cytosol)
   Genes: peg.303

15. GTP:pyruvate O2-phosphotransferase, EC 2.7.1.40
   Pyruvate + GTP ⇌ GDP + Phosphoenolpyruvate  (cytosol)
   Genes: peg.303

16. dATP:pyruvate O2-phosphotransferase, EC 2.7.1.40
   Pyruvate + dGTP ⇌ Phosphoenolpyruvate + dGDP  (cytosol)
   Genes: peg.303

17. ATP:(d)GMP phosphotransferase, EC 2.7.4.8
   ATP + dGMP ⇌ ADP + dGDP  (cytosol)
   Genes: peg.246

18. ATP:polynucleotide adenylyltransferase, EC 2.7.7.6
   PPi → ATP  (cytosol)
   Genes: peg.516

19. ATP:deoxyadenosine 5'-phosphotransferase, EC 2.7.1.76
   ATP + Deoxyadenosine ⇌ ADP + dAMP  (cytosol)
   Genes: peg.386

20. Deoxyadenosine 5'-triphosphate:DNA deoxynucleotidyltransferase, EC 2.7.7.7
   PPi → dATP  (cytosol)
   Genes: (peg.34) or (peg.378)

21. Ribonucleotide reductase: GDP, EC 1.17.4.1
   GDP + trdrd → H2O + dGDP + trdox  (cytosol)
   Genes: (peg.322) or (peg.323) or (peg.324)

22. Guanosine 5'-triphosphate:RNA nucleotidyltransferase (DNA-directed), EC 2.7.7.6
   PPi → GTP  (cytosol)
   Genes: peg.516

23. ATP:deoxyguanosine 5'-phosphotransferase, EC 2.7.1.113
   ATP + Deoxyguanosine ⇌ ADP + dGMP  (cytosol)
   Genes: peg.386

24. Deoxyguanosine 5'-triphosphate:DNA deoxynucleotidyltransferase, EC 2.7.7.7
   PPi → dGTP  (cytosol)
   Genes: (peg.34) or (peg.378)

25. ATP:carbamate phosphotransferase, EC 2.7.2.2
   ATP + CO2 + NH3 ⇌ ADP + H+ + Carbamoylphosphate  (cytosol)
   Genes: peg.307

Genes: peg.598, peg.599, peg.600, peg.601, peg.602, peg.603, peg.604, peg.605, peg.395, peg.62, peg.185, MPN32, peg.323, peg.324, peg.516, peg.386, peg.303, peg.34, peg.378, peg.673, peg.246, peg.322, peg.307

Subsystem: Purine metabolism